Path2Models BMID000000141051: Atrazine degradation
Organism: Burkholderia cenocepacia (strain MC0-3)
6 reactions and 16 genes.
The model assigns no subsystems; reactions are grouped by the KEGG pathway of their KEGG reaction, so a group may be only a fragment of its pathway. Arrows are two-way because the pipeline did not curate directions.

1. Urea amidohydrolase, EC 3.5.1.5
   2 H(+) + urea + H2O <=> CO(2) + 2 NH4(+)  (intracellular)
   Genes: Bcenmc03_0870 or Bcenmc03_0871 or Bcenmc03_0872 or MetaCyc_GHD9_894_MONOMER or MetaCyc_GHD9_895_MONOMER or MetaCyc_GHD9_896_MONOMER

2. urea-1-carboxylate amidohydrolase, EC 3.5.1.54
   3 H(+) + urea-1-carboxylate + H2O <=> 2 CO(2) + 2 NH4(+)  (intracellular)
   Genes: Bcenmc03_6429 or MetaCyc_GHD9_6511_MONOMER or MetaCyc_GHD9_3028_MONOMER or MetaCyc_GHD9_3130_MONOMER or MetaCyc_GHD9_3029_MONOMER

3. 4-(ethylamino)-2-hydroxy-6-(isopropylamino)-1,3,5-triazine ethylaminohydrolase, EC 3.5.99.3
   H2O + 4-amino-6-chloro-1,3,5-triazin-2-ol <=> 2 H(+) + ammelide + Cl(-)  (intracellular)
   Genes: Bcenmc03_1980

4. Atrazine chlorohydrolase, EC 3.8.1.8
   H2O + atrazine <=> H(+) + 4-ethylamino-6-isopropylamino-1,3,5-triazin-2-ol + Cl(-)  (intracellular)
   Genes: MetaCyc_GHD9_2031_MONOMER

5. 4-(Ethylamino)-2-hydroxy-6-(isopropylamino)-1,3,5-triazine ethylaminohydrolase, EC 3.5.99.3
   H(+) + 4-ethylamino-6-isopropylamino-1,3,5-triazin-2-ol + H2O <=> N-isopropylammelide + ethylamine  (intracellular)
   Genes: Bcenmc03_1980 or MetaCyc_GHD9_2031_MONOMER

6. N-Isopropylammelide isopropylaminohydrolase, EC 3.5.99.4
   H(+) + N-isopropylammelide + H2O <=> cyanuric acid + isopropylaminium  (intracellular)
   Genes: MetaCyc_GHD9_3269_MONOMER or MetaCyc_GHD9_4684_MONOMER or MetaCyc_GHD9_4685_MONOMER